KBase model GCF_000226565.1: beta-Alanine metabolism
Organism: Brumicola nitratireducens FR1064
5 reactions and 12 genes.
The model file names no subsystems; reactions are grouped by the subsystem or pathway that their identifiers have in BiGG, VMH, KEGG or MetaCyc, so a group may be only a fragment of its pathway.

1. 3-Oxopropanoate:NAD+ oxidoreductase (decarboxylating, CoA-acetylating) (rxn00501_c0), EC 1.2.1.18, 1.2.1.27
   NAD + CoA + 3-Oxopropanoate <-> NADH + CO2 + Acetyl-CoA  (cytosol)
   Genes: GNIT_RS09515
   KEGG R00705

2. 3-Hydroxypropionyl-CoA hydro-lyase (rxn02181_c0), EC 4.2.1.116, 4.2.1.17
   3-Hydroxypropanoyl-CoA <-> H2O + Acrylyl-CoA  (cytosol)
   Genes: GNIT_RS00545 and GNIT_RS07425 and GNIT_RS09085 and GNIT_RS13930 and GNIT_RS10375 and GNIT_RS00495 and GNIT_RS02705 and GNIT_RS05720
   KEGG R03045

3. L-Alanine:3-oxopropanoate aminotransferase (rxn00656_c0), EC 2.6.1.18
   L-Alanine + 3-Oxopropanoate -> Pyruvate + beta-Alanine  (cytosol)
   KEGG R00907

4. 3-aminopropanal:NAD+ oxidoreductase (rxn00653_c0), EC 1.2.1.-, 1.2.1.19, 1.2.1.3
   NADH + 2 H+ + beta-Alanine <-> H2O + NAD + 3-Aminopropanal  (cytosol)
   Genes: GNIT_RS02995 and GNIT_RS16105
   KEGG R00904

5. (R)-Pantoate:beta-alanine ligase (AMP-forming) (rxn01791_c0), EC 6.3.2.1
   ATP + beta-Alanine + Pantoate -> PPi + AMP + 2 H+ + PAN  (cytosol)
   Genes: GNIT_RS02455
   KEGG R02473